SRR9219868.asm1 (Gibbons-Lab/2021_microbiome_course_data): Pentose phosphate pathway
Organism: an organism or community that the file does not name
15 reactions and 27 genes.
The model file names no subsystems; reactions are grouped by the subsystem or pathway that their identifiers have in BiGG, VMH, KEGG or MetaCyc, so a group may be only a fragment of its pathway.

1. Glucose 6-phosphate dehydrogenase (G6PDH2r), EC 1.1.1.363, 1.1.1.49
   D-Glucose 6-phosphate + NADP+ ⇌ 6-phospho-D-glucono-1,5-lactone + H+ + NADPH  (cytosol)
   Genes: k141_86_159
   Rhea 15841, 15842; KEGG R00835; MetaNetX MNXR99907

2. 6-phosphogluconolactonase (PGL), EC 3.1.1.31
   6-phospho-D-glucono-1,5-lactone + H2O → 6-Phospho-D-gluconate + H+  (cytosol)
   Genes: k141_139_115 or k141_254_32 or k141_86_159
   Rhea 12556, 12557; KEGG R02035; MetaNetX MNXR102539

3. 6-phosphogluconate dehydratase (EDD), EC 4.2.1.12
   6-Phospho-D-gluconate → 2-Dehydro-3-deoxy-D-gluconate 6-phosphate + H2O  (cytosol)
   Genes: k141_110_7 or k141_227_45 or k141_86_158
   Rhea 17277, 17278; KEGG R02036; MetaNetX MNXR97898

4. 2-dehydro-3-deoxy-phosphogluconate aldolase (EDA), EC 4.1.2.14, 4.1.2.55
   2-Dehydro-3-deoxy-D-gluconate 6-phosphate → Glyceraldehyde 3-phosphate + Pyruvate  (cytosol)
   Genes: k141_197_16 or k141_86_157
   Rhea 17089, 17090; KEGG R05605; MetaNetX MNXR97897

5. Transaldolase (TALA), EC 2.2.1.2
   Glyceraldehyde 3-phosphate + Sedoheptulose 7-phosphate ⇌ D-Erythrose 4-phosphate + D-Fructose 6-phosphate  (cytosol)
   Genes: k141_125_2 or k141_138_5 or k141_6_52
   Rhea 17053, 17054; KEGG R01827; MetaNetX MNXR104715

6. Sedoheptulose 1,7-bisphosphate D-glyceraldehyde-3-phosphate-lyase (FBA3), EC 4.1.2.13
   Sedoheptulose 1,7-bisphosphate ⇌ Dihydroxyacetone phosphate + D-Erythrose 4-phosphate  (cytosol)
   Genes: k141_145_13 or k141_200_3 or k141_273_7 or k141_84_41
   Rhea 30167, 30168; KEGG R01829; MetaNetX MNXR99461

7. Transketolase (TKT2), EC 2.2.1.1
   D-Erythrose 4-phosphate + D-Xylulose 5-phosphate ⇌ D-Fructose 6-phosphate + Glyceraldehyde 3-phosphate  (cytosol)
   Genes: k141_138_6 or k141_22_43
   Rhea 27626, 27627; KEGG R01830; MetaNetX MNXR104869

8. Transketolase (TKT1), EC 2.2.1.1
   Alpha-D-Ribose 5-phosphate + D-Xylulose 5-phosphate ⇌ Glyceraldehyde 3-phosphate + Sedoheptulose 7-phosphate  (cytosol)
   Genes: k141_138_6 or k141_22_43
   MetaNetX MNXR104868

9. Phosphofructokinase (s7p) (PFK_3), EC 2.7.1.11
   ATP + Sedoheptulose 7-phosphate → ADP + H+ + Sedoheptulose 1,7-bisphosphate  (cytosol)
   Genes: k141_6_18
   Rhea 31443, 31444; KEGG R01843; MetaNetX MNXR102510

10. Sedoheptulose-bisphosphatase (SBP), EC 3.1.3.11, 3.1.3.37
   H2O + Sedoheptulose 1,7-bisphosphate → Phosphate + Sedoheptulose 7-phosphate  (cytosol)
   Genes: k141_6_27
   Rhea 17461, 17462; KEGG R01845; MetaNetX MNXR104279

11. Phosphogluconate dehydrogenase (GND), EC 1.1.1.351, 1.1.1.44
   6-Phospho-D-gluconate + NADP+ → CO2 + NADPH + D-Ribulose 5-phosphate  (cytosol)
   Genes: k141_155_62 or k141_84_27
   Rhea 10116, 10117; KEGG R01528; MetaNetX MNXR100389

12. Ribulose 5-phosphate 3-epimerase (RPE), EC 5.1.3.1
   D-Ribulose 5-phosphate ⇌ D-Xylulose 5-phosphate  (cytosol)
   Genes: k141_195_171 or k141_195_43 or k141_47_116
   Rhea 13677, 13678; KEGG R01529; MetaNetX MNXR104083

13. Ribose-5-phosphate isomerase (RPI), EC 5.3.1.6
   Alpha-D-Ribose 5-phosphate ⇌ D-Ribulose 5-phosphate  (cytosol)
   Genes: k141_101_13 or k141_47_110
   MetaNetX MNXR104084

14. Glucose 6 phosphate isomerase (G6PI), EC 5.1.3.15, 5.3.1.9
   D-Glucose 6-phosphate ⇌ Beta D glucose 6 phosphate  (cytosol)
   Genes: k141_235_2
   MetaNetX MNXR99909

15. Beta-D-Glucose-6-phosphate NADP+ 1-oxoreductase (G6PBDH), EC 1.1.1.363, 1.1.1.49
   Beta D glucose 6 phosphate + NADP+ → 6-phospho-D-glucono-1,5-lactone + H+ + NADPH  (cytosol)
   Genes: k141_86_159
   KEGG R02736; MetaNetX MNXR99903

Genes: k141_197_16, k141_86_157, k141_110_7, k141_227_45, k141_86_158, k141_145_13, k141_200_3, k141_273_7, k141_84_41, k141_86_159, k141_235_2, k141_155_62, k141_84_27, k141_6_18, k141_139_115, k141_254_32, k141_195_171, k141_195_43, k141_47_116, k141_101_13, k141_47_110, k141_6_27, k141_125_2, k141_138_5, k141_6_52, k141_138_6, k141_22_43